Glycerophospholipid metabolism in [Clostridium] sp. CAG:440 (metagenomic species pangenome msp_0845)
Subsystem of Gut microbiome atlas model msp_0845, a genome-scale metabolic model of [Clostridium] sp. CAG:440 (metagenomic species pangenome msp_0845). It holds 7 reactions.
The model file names no subsystems; reactions are grouped by the subsystem or pathway that their identifiers have in BiGG, VMH, KEGG or MetaCyc, so a group may be only a fragment of its pathway.

- NADH + H+ + Glycerone-phosphate -> NAD + Glycerol-3-phosphate in the cytosol. sn-Glycerol-3-phosphate:NAD+ 2-oxidoreductase (EC 1.1.1.8, 1.1.1.94, 1.1.1.261), no gene assigned.
- Glycerol-3-phosphate + CDP-diacylglycerol -> CMP + Phosphatidylglycerophosphate in the cytosol. CDPdiacylglycerol:sn-glycerol-3-phosphate 3-phosphatidyltransferase (EC 2.7.8.5), no gene assigned.
- H2O + Glycerophosphocholine -> Glycerol-3-phosphate + Choline in the cytosol. sn-Glycero-3-phosphocholine glycerophosphohydrolase (EC 3.1.4.2, 3.1.4.46), no gene assigned.
- H2O + Glycerophosphoethanolamine -> Glycerol-3-phosphate + Aminoethanol in the cytosol. sn-Glycero-3-phosphoethanolamine glycerophosphohydrolase (EC 3.1.4.2, 3.1.4.46), no gene assigned.
- CTP + 1,2-diacyl-sn-glycerol 3-phosphate <-> PPi + CDP-diacylglycerol in the cytosol. CTP:phosphatidate cytidyltransferase (EC 2.7.7.41), no gene assigned.
- CDP-diacylglycerol + Phosphatidylglycerol -> CMP + Cardiolipin in the cytosol. rxn06081 (EC 2.7.8.-), no gene assigned.
- NADPH + H+ + Acylglycerone phosphate -> NADP + 1-Acyl-sn-glycerol 3-phosphate in the cytosol. rxn06233 (EC 1.1.1.101), no gene assigned.